Gut microbiome atlas model msp_0374: Streptomycin biosynthesis
Organism: Gemmiger formicilis (metagenomic species pangenome msp_0374)
7 reactions.
The model file names no subsystems; reactions are grouped by the subsystem or pathway that their identifiers have in BiGG, VMH, KEGG or MetaCyc, so a group may be only a fragment of its pathway.

1. ATP:D-glucose 6-phosphotransferase, EC 2.7.1.1, 2.7.1.2
   ATP + D-Glucose => ADP + D-glucose-6-phosphate  (cytosol)

2. myo-Inositol:NAD+ 2-oxidoreductase, EC 1.1.1.18
   NADH + H+ + 2-Inosose => NAD + L-Inositol  (cytosol)

3. 1D-myo-Inositol 3-phosphate phosphahydrolase, EC 3.1.3.25
   H2O + Inositol 3-phosphate => Phosphate + H+ + L-Inositol  (cytosol)

4. dTTP:alpha-D-glucose-1-phosphate thymidylyltransferase, EC 2.7.7.24, 2.7.7.33
   Glucose-1-phosphate + TTP <=> PPi + dTDPglucose  (cytosol)

5. dTDPglucose 4,6-hydro-lyase, EC 4.2.1.46
   dTDPglucose => H2O + dTDP-4-oxo-6-deoxy-D-glucose  (cytosol)

6. dTDP-4-dehydro-6-deoxy-D-glucose 3,5-epimerase, EC 5.1.3.13
   dTDP-4-oxo-6-deoxy-D-glucose <=> dTDP-4-oxo-L-rhamnose  (cytosol)

7. dTDP-6-deoxy-L-mannose:NADP+ 4-oxidoreductase, EC 1.1.1.133
   NADPH + H+ + dTDP-4-oxo-L-rhamnose => NADP + dTDP-rhamnose  (cytosol)